One subsystem of Propionibacterium avidum 44067 (epalanques/MSBHH), a genome-scale metabolic model of Cutibacterium avidum 44067: 9 reactions and 10 genes.

reaction | equation | compartment | EC | gene rule | PMID
Fucokinase | ATP + L-fucose => proton + ADP + L-Fucose 1-phosphate | cytosol | 2.7.1.52 | g.30858.CDS.2108 | -
mannose-1-phosphate guanylyltransferase (GDP) | proton + GDP + D-Mannose 1-phosphate => hydrogenphosphate + GDP-alpha-D-mannose(2-) | cytosol | 2.7.7.22 | g.30858.CDS.675 or g.30858.CDS.675 | -
xylose isomerase | D-glucose <=> D-Fructose | cytosol | 5.3.1.5 | g.30858.CDS.102 | -
hexokinase (D-fructose:ATP) | ATP + D-Fructose => proton + ADP + D-Fructose 6-phosphate | cytosol | 2.7.1.1 | g.30858.CDS.2081 | -
mannose-6-phosphate isomerase | D-Mannose 6-phosphate <=> D-Fructose 6-phosphate | cytosol | 5.3.1.8 | g.30858.CDS.1912 or g.30858.CDS.2007 | -
ketohexokinase | ATP + D-Fructose => proton + ADP + D-Fructose 1-phosphate | cytosol | 2.7.1.3 | g.30858.CDS.69 or g.30858.CDS.699 | -
D-Fructose 1-phosphate D-glyceraldehyde-3-phosphate-lyase | D-Fructose 1-phosphate <=> D-Glyceraldehyde + Dihydroxyacetone phosphate | cytosol | 4.1.2.13 | g.30858.CDS.512 | -
triokinase | ATP + D-Glyceraldehyde => proton + ADP + Glyceraldehyde 3-phosphate | cytosol | 2.7.1.28 | g.30858.CDS.2003 | -
hexokinase (D-mannose:ATP) | ATP + D-Mannose => proton + ADP + D-Mannose 6-phosphate | cytosol | 2.7.1.7 | - | -

Genes: g.30858.CDS.512, g.30858.CDS.2108, g.30858.CDS.2081, g.30858.CDS.69, g.30858.CDS.699, g.30858.CDS.675, g.30858.CDS.1912, g.30858.CDS.2007, g.30858.CDS.2003, g.30858.CDS.102

Subsystem: Fructose and mannose metabolism